Cardiolipin Biosynthesis CL(18:1(9Z)/18:2(9Z,12Z)/18:0/18:0) (SMP0214813)

Organism: Homo sapiens
Category: Metabolite Pathway / Metabolic

Description:
Cardiolipin (CL) is an important component of the inner mitochondrial membrane where it constitutes about 20% of the total lipid composition. It is essential for the optimal function of numerous enzymes that are involved in mitochondrial energy metabolism (Wikipedia). Cardiolipin biosynthesis occurs mainly in the mitochondria, but there also exists an alternative synthesis route for CDP-diacylglycerol that takes place in the endoplasmic reticulum. This second route may supplement this pathway. All membrane-localized enzymes are coloured dark green in the image. First, dihydroxyacetone phosphate (or glycerone phosphate) from glycolysis is used by the cytosolic enzyme glycerol-3-phosphate dehydrogenase [NAD(+)] to synthesize sn-glycerol 3-phosphate. Second, the mitochondrial outer membrane enzyme glycerol-3-phosphate acyltransferase esterifies an acyl-group to the sn-1 position of sn-glycerol 3-phosphate to form 1-acyl-sn-glycerol 3-phosphate (lysophosphatidic acid or LPA). Third, the enzyme 1-acyl-sn-glycerol-3-phosphate acyltransferase converts LPA into phosphatidic acid (PA or 1,2-diacyl-sn-glycerol 3-phosphate) by esterifying an acyl-group to the sn-2 position of the glycerol backbone. PA is then transferred to the inner mitochondrial membrane to continue cardiolipin synthesis. Fourth, magnesium-dependent phosphatidate cytidylyltransferase catalyzes the conversion of PA into CDP-diacylglycerol. Fifth, CDP-diacylglycerol--glycerol-3-phosphate 3-phosphatidyltransferase synthesizes phosphatidylglycerophosphate (PGP). Sixth, phosphatidylglycerophosphatase and protein-tyrosine phosphatase dephosphorylates PGP to form phosphatidylglycerol (PG). Last, cardiolipin synthase catalyzes the synthesis of cardiolipin by transferring a phosphatidyl group from a second CDP-diacylglycerol to PG. It requires a divalent metal cation cofactor.

Reactions among these elements:
1. Dihydroxyacetone phosphate + NADH => Glycerol 3-phosphate + NAD; catalyst: Glycerol-3-phosphate dehydrogenase [NAD(+)], cytoplasmic (GPD1)
2. Oleoyl-CoA + Glycerol 3-phosphate => Coenzyme A + LysoPA(18:1(9Z)/0:0); catalyst: Glycerol-3-phosphate acyltransferase (GPAM), glycerol-3-phosphate acyltransferase
3. LysoPA(18:1(9Z)/0:0) + Linoleoyl-CoA => PA(18:1(9Z)/18:2(9Z,12Z)) + Coenzyme A; catalyst: 1-Acyl-sn-glycerol-3-phosphate acyltransferase epsilon (AGPAT5)
4. Cytidine triphosphate + PA(18:1(9Z)/18:2(9Z,12Z)) => Pyrophosphate + CDP-DG(18:1(9Z)/18:2(9Z,12Z)); catalyst: Phosphatidate cytidylyltransferase 2 (CDS2)
5. CDP-DG(18:1(9Z)/18:2(9Z,12Z)) + Glycerol 3-phosphate => PGP(18:1(9Z)/18:2(9Z,12Z)) + Cytidine monophosphate; catalyst: CDP-diacylglycerol--glycerol-3-phosphate 3-phosphatidyltransferase, mitochondrial (PGS1)

Proteins:
Glycerol-3-phosphate dehydrogenase [NAD(+)], cytoplasmic (GPD1, P21695); 1-Acyl-sn-glycerol-3-phosphate acyltransferase epsilon (AGPAT5, Q9NUQ2); Phosphatidate cytidylyltransferase 2 (CDS2, O95674); CDP-diacylglycerol--glycerol-3-phosphate 3-phosphatidyltransferase, mitochondrial (PGS1, Q32NB8); Phosphatidylglycerophosphatase and protein-tyrosine phosphatase 1 (PTPMT1, Q8WUK0); Cardiolipin synthase (CRLS1, Q9UJA2); Glycerol-3-phosphate acyltransferase

Genes in the diagram:
GPAM

Metabolites:
CDP-DG(18:0/18:0); CDP-DG(18:1(9Z)/18:2(9Z,12Z)); Coenzyme A; Cytidine monophosphate; Cytidine triphosphate; Dihydroxyacetone phosphate; Glycerol 3-phosphate; Hydrogen Ion; Linoleoyl-CoA; LysoPA(18:1(9Z)/0:0); NAD; NADH; Oleoyl-CoA; PA(18:1(9Z)/18:2(9Z,12Z)); PG(16:0/16:0); PGP(18:1(9Z)/18:2(9Z,12Z)); Phosphate; Pyrophosphate; Water

References:
PMID 16678169, PMID 21173190, PMID 22409430, PMID 18238778, PMID 16460752, PMID 24549054, PMID 7772607, PMID 14702039, PMID 17974005